Pathway: Microbial metabolism in diverse environments - Bacillus bombysepticus (part 1 of 2)
KEGG pathway bby01120
Organism: Bacillus bombysepticus (Prokaryotes > Bacteria > Bacilli > Bacillus)
Genes are placed on KEGG's reference pathway by orthology. The organism may not use every step.
Class: Pathway map

Pentose phosphate pathway (Pentose phosphate cycle) (module M00004, complete in this genome):
1. beta-D-Glucose 6-phosphate <=> D-Glucono-1,5-lactone 6-phosphate. beta-D-Glucose 6-phosphate + NADP+ <=> D-Glucono-1,5-lactone 6-phosphate + NADPH + H+ (R02736, EC 1.1.1.363, 1.1.1.49). Catalysed by glucose-6-phosphate 1-dehydrogenase: CY96_15915, CY96_27955. Alternatively: beta-D-Glucose 6-phosphate + NAD+ <=> D-Glucono-1,5-lactone 6-phosphate + NADH + H+ (R10907, EC 1.1.1.363). Catalysed by glucose-6-phosphate 1-dehydrogenase: CY96_15915, CY96_27955.
2. D-Glucono-1,5-lactone 6-phosphate <=> 6-Phospho-D-gluconate. D-Glucono-1,5-lactone 6-phosphate + H2O <=> 6-Phospho-D-gluconate (R02035, EC 3.1.1.31). Catalysed by 6-phosphogluconolactonase: CY96_15885.
3. 6-Phospho-D-gluconate <=> D-Ribulose 5-phosphate. 6-Phospho-D-gluconate + NADP+ <=> D-Ribulose 5-phosphate + CO2 + NADPH + H+ (R01528, EC 1.1.1.44). Catalysed by 6-phosphogluconate dehydrogenase: CY96_10255, CY96_15905. Alternatively: 6-Phospho-D-gluconate + NAD+ <=> D-Ribulose 5-phosphate + CO2 + NADH + H+ (R10221, EC 1.1.1.343). Catalysed by 6-phosphogluconate dehydrogenase: CY96_10255, CY96_15905.
4. D-Ribulose 5-phosphate <=> D-Xylulose 5-phosphate (R01529, EC 5.1.3.1). Catalysed by ribulose-phosphate 3-epimerase: CY96_18380.
5. From the product of step 3: D-Ribulose 5-phosphate <=> D-Ribose 5-phosphate. D-Ribose 5-phosphate <=> D-Ribulose 5-phosphate (R01056, EC 5.3.1.6). Catalysed by ribose 5-phosphate isomerase A: CY96_12725; ribose 5-phosphate isomerase B: CY96_25700.
6. D-Ribose 5-phosphate + D-Xylulose 5-phosphate <=> Sedoheptulose 7-phosphate + D-Glyceraldehyde 3-phosphate. Sedoheptulose 7-phosphate + D-Glyceraldehyde 3-phosphate <=> D-Ribose 5-phosphate + D-Xylulose 5-phosphate (R01641, EC 2.2.1.1). Catalysed by transketolase: CY96_15910, CY96_17390.
7. Sedoheptulose 7-phosphate + D-Glyceraldehyde 3-phosphate <=> D-Erythrose 4-phosphate + D-Fructose 6-phosphate (R08575, EC 2.2.1.2). Catalysed by transaldolase: CY96_02485, CY96_15900.
8. D-Erythrose 4-phosphate + D-Xylulose 5-phosphate <=> D-Fructose 6-phosphate + D-Glyceraldehyde 3-phosphate. D-Fructose 6-phosphate + D-Glyceraldehyde 3-phosphate <=> D-Erythrose 4-phosphate + D-Xylulose 5-phosphate (R01067, EC 2.2.1.1). Catalysed by transketolase: CY96_15910, CY96_17390.
9. D-Fructose 6-phosphate <=> alpha-D-Glucose 6-phosphate. alpha-D-Glucose 6-phosphate <=> D-Fructose 6-phosphate (R13199, EC 5.3.1.9). Catalysed by glucose-6-phosphate isomerase: CY96_23665.
10. alpha-D-Glucose 6-phosphate <=> beta-D-Glucose 6-phosphate (R02739, EC 5.3.1.9). Catalysed by glucose-6-phosphate isomerase: CY96_23665.

Methylcitrate cycle (module M00982, complete in this genome):
1. Oxaloacetate + Propanoyl-CoA <=> 2-Methylcitrate. 2-Methylcitrate + CoA <=> Propanoyl-CoA + Oxaloacetate + H2O (R00931, EC 2.3.3.5). Catalysed by 2-methylcitrate synthase: CY96_22125.
2. 2-Methylcitrate <=> 2-Methyl-trans-aconitate. Reaction R11263. No gene is listed for this step.
3. 2-Methyl-trans-aconitate <=> (Z)-But-2-ene-1,2,3-tricarboxylate. Reaction R11264. No gene is listed for this step.
Alternative to steps 2-3: 2-Methylcitrate <=> (Z)-But-2-ene-1,2,3-tricarboxylate. 2-Methylcitrate <=> (Z)-But-2-ene-1,2,3-tricarboxylate + H2O (R04424, EC 4.2.1.79). Catalysed by 2-methylcitrate dehydratase: prpD (CY96_10560).
4. (Z)-But-2-ene-1,2,3-tricarboxylate <=> (2S,3R)-3-Hydroxybutane-1,2,3-tricarboxylate. (2S,3R)-3-Hydroxybutane-1,2,3-tricarboxylate <=> (Z)-But-2-ene-1,2,3-tricarboxylate + H2O (R04425, EC 4.2.1.99). Catalysed by aconitate hydratase A / 2-methylisocitrate dehydratase: CY96_17065.
5. (2S,3R)-3-Hydroxybutane-1,2,3-tricarboxylate <=> Succinate. (2S,3R)-3-Hydroxybutane-1,2,3-tricarboxylate <=> Pyruvate + Succinate (R00409, EC 4.1.3.30). Catalysed by isocitrate/methylisocitrate lyase: CY96_04855; methylisocitrate lyase: CY96_10565.
6. Succinate <=> Fumarate. Quinone + Succinate <=> Hydroquinone + Fumarate (R02164, EC 1.3.5.1). Catalysed by succinate dehydrogenase flavoprotein subunit: sdhA (CY96_21720); succinate dehydrogenase iron-sulfur subunit: sdhB (CY96_21715); succinate dehydrogenase cytochrome b subunit: CY96_21725.
7. Fumarate <=> (S)-Malate. (S)-Malate <=> Fumarate + H2O (R01082, EC 4.2.1.2). Catalysed by fumarate hydratase, class I: CY96_01490; fumarate hydratase, class II: CY96_07730.
8. (S)-Malate <=> Oxaloacetate. (S)-Malate + NAD+ <=> Oxaloacetate + NADH + H+ (R00342, EC 1.1.1.37). Catalysed by malate dehydrogenase: CY96_22115. Alternatively: (S)-Malate + Quinone <=> Oxaloacetate + Hydroquinone (R00361, EC 1.1.5.4). Catalysed by malate dehydrogenase (quinone): CY96_13640.

Phosphate acetyltransferase-acetate kinase pathway, acetyl-CoA => acetate (module M00579, complete in this genome):
1. Acetyl-CoA <=> Acetyl phosphate. Acetyl-CoA + Orthophosphate <=> CoA + Acetyl phosphate (R00230, EC 2.3.1.8). Catalysed by phosphate acetyltransferase: eutD (CY96_26060).
2. Acetyl phosphate <=> Acetate. ATP + Acetate <=> ADP + Acetyl phosphate (R00315, EC 2.7.2.1). Catalysed by acetate kinase: CY96_22330.

Reductive pentose phosphate cycle (Calvin cycle) (module M00165, partly present):
1. CO2 + D-Ribulose 1,5-bisphosphate <=> 3-Phospho-D-glycerate. Reaction R00024. No gene is listed for this step.
2. 3-Phospho-D-glycerate <=> 3-Phospho-D-glyceroyl phosphate. ATP + 3-Phospho-D-glycerate <=> ADP + 3-Phospho-D-glyceroyl phosphate (R01512, EC 2.7.2.3). Catalysed by phosphoglycerate kinase: pgk (CY96_24685).
3. 3-Phospho-D-glyceroyl phosphate <=> D-Glyceraldehyde 3-phosphate. D-Glyceraldehyde 3-phosphate + Orthophosphate + NAD+ <=> 3-Phospho-D-glyceroyl phosphate + NADH + H+ (R01061, EC 1.2.1.12, 1.2.1.59). Catalysed by glyceraldehyde 3-phosphate dehydrogenase (phosphorylating): CY96_24690; glyceraldehyde-3-phosphate dehydrogenase (NAD(P)+) (phosphorylating): CY96_22065. Alternatively: D-Glyceraldehyde 3-phosphate + Orthophosphate + NADP+ <=> 3-Phospho-D-glyceroyl phosphate + NADPH + H+ (R01063, EC 1.2.1.59). Catalysed by glyceraldehyde-3-phosphate dehydrogenase (NAD(P)+) (phosphorylating): CY96_22065.
4. D-Glyceraldehyde 3-phosphate <=> Glycerone phosphate (R01015, EC 5.3.1.1). Catalysed by triosephosphate isomerase (TIM): tpiA (CY96_24680).
5. D-Glyceraldehyde 3-phosphate + Glycerone phosphate <=> D-Fructose 1,6-bisphosphate. D-Fructose 1,6-bisphosphate <=> Glycerone phosphate + D-Glyceraldehyde 3-phosphate (R01068, EC 4.1.2.13). Catalysed by fructose-bisphosphate aldolase, class II: CY96_25805.
6. D-Fructose 1,6-bisphosphate <=> D-Fructose 6-phosphate. D-Fructose 1,6-bisphosphate + H2O <=> D-Fructose 6-phosphate + Orthophosphate (R00762, EC 3.1.3.11). Catalysed by fructose-1,6-bisphosphatase II: glpX (CY96_24005), glpX (CY96_25790).
7. D-Fructose 6-phosphate + D-Glyceraldehyde 3-phosphate <=> D-Erythrose 4-phosphate + D-Xylulose 5-phosphate. Reaction R01067 (CY96_15910, CY96_17390), as in step 8 of module M00004.
8. D-Erythrose 4-phosphate + Glycerone phosphate <=> Sedoheptulose 1,7-bisphosphate. Sedoheptulose 1,7-bisphosphate <=> Glycerone phosphate + D-Erythrose 4-phosphate (R01829, EC 4.1.2.13). Catalysed by fructose-bisphosphate aldolase, class II: CY96_25805.
9. From the product of step 7: D-Erythrose 4-phosphate + D-Fructose 6-phosphate <=> Sedoheptulose 7-phosphate + D-Glyceraldehyde 3-phosphate. Reaction R08575 (CY96_02485, CY96_15900), as in step 7 of module M00004.
10. From the product of step 8: Sedoheptulose 1,7-bisphosphate <=> Sedoheptulose 7-phosphate. Reaction R01845. No gene is listed for this step.
11. Sedoheptulose 7-phosphate + D-Glyceraldehyde 3-phosphate <=> D-Ribose 5-phosphate + D-Xylulose 5-phosphate. Reaction R01641 (CY96_15910, CY96_17390), as in step 6 of module M00004.
12. D-Ribose 5-phosphate <=> D-Ribulose 5-phosphate. Reaction R01056 (CY96_12725, CY96_25700), as in step 5 of module M00004.
13. From the product of step 11: D-Xylulose 5-phosphate <=> D-Ribulose 5-phosphate. Reaction R01529 (CY96_18380), as in step 4 of module M00004.
14. D-Ribulose 5-phosphate <=> D-Ribulose 1,5-bisphosphate. Reaction R01523. No gene is listed for this step.

Reductive citrate cycle (Arnon-Buchanan cycle) (module M00173, partly present):
1. Acetyl-CoA <=> Pyruvate. 2 Reduced ferredoxin + Acetyl-CoA + CO2 + 2 H+ <=> 2 Oxidized ferredoxin + Pyruvate + CoA (R01196, EC 1.2.7.11). Catalysed by 2-oxoglutarate/2-oxoacid ferredoxin oxidoreductase subunit alpha: CY96_17955; 2-oxoglutarate/2-oxoacid ferredoxin oxidoreductase subunit beta: CY96_17950.
2. Pyruvate <=> Phosphoenolpyruvate. Reaction R00199 or R00206. No gene is listed for this step.
3. Phosphoenolpyruvate <=> Oxaloacetate. Reaction R00345. No gene is listed for this step.
Alternative to steps 2-3: Pyruvate <=> Oxaloacetate. ATP + Pyruvate + HCO3- <=> ADP + Orthophosphate + Oxaloacetate (R00344, EC 6.4.1.1). Catalysed by pyruvate carboxylase: CY96_18815.
4. Oxaloacetate <=> (S)-Malate. Reaction R00342 (CY96_22115), as in step 8 of module M00982.
5. (S)-Malate <=> Fumarate. Reaction R01082 (CY96_01490, CY96_07730), as in step 7 of module M00982.
6. Fumarate <=> Succinate. Reaction R02164 (sdhA, sdhB, CY96_21725), as in step 6 of module M00982.
7. Succinate <=> Succinyl-CoA. ATP + Succinate + CoA <=> ADP + Orthophosphate + Succinyl-CoA (R00405, EC 6.2.1.5). Catalysed by succinyl-CoA synthetase alpha subunit: CY96_18250; succinyl-CoA synthetase beta subunit: sucC (CY96_18255).
8. Succinyl-CoA <=> 2-Oxoglutarate. 2 Reduced ferredoxin + Succinyl-CoA + CO2 + 2 H+ <=> 2 Oxidized ferredoxin + 2-Oxoglutarate + CoA (R01197, EC 1.2.7.11, 1.2.7.3). Catalysed by 2-oxoglutarate/2-oxoacid ferredoxin oxidoreductase subunit alpha: CY96_17955; 2-oxoglutarate/2-oxoacid ferredoxin oxidoreductase subunit beta: CY96_17950.
9. 2-Oxoglutarate <=> Isocitrate. Isocitrate + NADP+ <=> 2-Oxoglutarate + CO2 + NADPH + H+ (R00267, EC 1.1.1.42). Catalysed by isocitrate dehydrogenase: CY96_22120.
10. Isocitrate <=> cis-Aconitate. Isocitrate <=> cis-Aconitate + H2O (R01900, EC 4.2.1.3). Catalysed by aconitate hydratase: CY96_17065.
11. cis-Aconitate <=> Citrate. Citrate <=> cis-Aconitate + H2O (R01325, EC 4.2.1.3). Catalysed by aconitate hydratase: CY96_17065.
12. Citrate <=> (3S)-Citryl-CoA. Reaction R01322. No gene is listed for this step.
13. (3S)-Citryl-CoA <=> Oxaloacetate + Acetyl-CoA. Reaction R00354. No gene is listed for this step.

Semi-phosphorylative Entner-Doudoroff pathway, gluconate => glycerate-3P (module M00308, partly present):
1. D-Gluconic acid <=> 2-Dehydro-3-deoxy-D-gluconate. Reaction R01538. No gene is listed for this step.
2. 2-Dehydro-3-deoxy-D-gluconate <=> 2-Dehydro-3-deoxy-6-phospho-D-gluconate. ATP + 2-Dehydro-3-deoxy-D-gluconate <=> ADP + 2-Dehydro-3-deoxy-6-phospho-D-gluconate (R01541, EC 2.7.1.45). Catalysed by 2-dehydro-3-deoxygluconokinase: CY96_17755, CY96_23385.
3. 2-Dehydro-3-deoxy-6-phospho-D-gluconate <=> D-Glyceraldehyde 3-phosphate + Pyruvate (R05605, EC 4.1.2.14). Catalysed by 2-dehydro-3-deoxyphosphogluconate aldolase / (4S)-4-hydroxy-2-oxoglutarate aldolase: CY96_17760.
4. D-Glyceraldehyde 3-phosphate <=> 3-Phospho-D-glyceroyl phosphate. Reaction R01061 (CY96_24690, CY96_22065), as in step 3 of module M00165. Alternatively: Reaction R01063 (CY96_22065), as in step 3 of module M00165.
5. 3-Phospho-D-glyceroyl phosphate <=> 3-Phospho-D-glycerate. Reaction R01512 (pgk), as in step 2 of module M00165.

Assimilatory sulfate reduction, sulfate => H2S (module M00176, partly present):
1. Sulfate <=> Adenylyl sulfate. ATP + Sulfate <=> Diphosphate + Adenylyl sulfate (R00529, EC 2.7.7.4). Catalysed by sulfate adenylyltransferase: sat (CY96_06280).
2. Adenylyl sulfate <=> 3'-Phosphoadenylyl sulfate. ATP + Adenylyl sulfate <=> ADP + 3'-Phosphoadenylyl sulfate (R00509, EC 2.7.1.25). Catalysed by adenylylsulfate kinase: CY96_06285.
3. 3'-Phosphoadenylyl sulfate <=> Sulfite. Thioredoxin + 3'-Phosphoadenylyl sulfate <=> Thioredoxin disulfide + Sulfite + Adenosine 3',5'-bisphosphate (R02021, EC 1.8.4.8). Catalysed by phosphoadenosine phosphosulfate reductase: CY96_06275.
4. Sulfite <=> Hydrogen sulfide. Hydrogen sulfide + 3 NADP+ + 3 H2O <=> Sulfite + 3 NADPH + 3 H+ (R00858, EC 1.8.1.2). Catalysed by sulfite reductase (NADPH) flavoprotein alpha-component: CY96_22940.

Assimilatory nitrate reduction, nitrate => ammonia (module M00531, partly present):
1. Nitrate <=> Nitrite. Nitrite + Acceptor + H2O <=> Nitrate + Reduced acceptor (R00798, EC 1.7.99.-). Catalysed by nitrate reductase / nitrite oxidoreductase, alpha subunit: narZ (CY96_09725); nitrate reductase / nitrite oxidoreductase, beta subunit: narH (CY96_09730); nitrate reductase gamma subunit: CY96_09740.
2. Nitrite <=> Ammonia. Ammonia + 2 H2O + 6 Oxidized ferredoxin <=> Nitrite + 6 Reduced ferredoxin + 6 H+ (R00790, EC 1.7.7.1). Catalysed by ferredoxin-nitrite reductase: CY96_06290. Alternatively: Ammonia + 3 NAD+ + 2 H2O <=> Nitrite + 3 NADH + 3 H+ (R00787, EC 1.7.1.4). Catalysed by nitrite reductase [NAD(P)H] small subunit: CY96_09805; nitrite reductase [NAD(P)H] large subunit: CY96_09810. Alternatively: Ammonia + 3 NADP+ + 2 H2O <=> Nitrite + 3 NADPH + 3 H+ (R00789, EC 1.7.1.4). Catalysed by nitrite reductase [NAD(P)H] small subunit: CY96_09805; nitrite reductase [NAD(P)H] large subunit: CY96_09810.

Further reactions:
Acetyl-CoA <=> Malonyl-CoA. ATP + Acetyl-CoA + HCO3- <=> ADP + Orthophosphate + Malonyl-CoA (R00742, EC 6.4.1.2). Catalysed by acetyl-CoA carboxylase, biotin carboxylase subunit: CY96_11485, CY96_20105; acetyl-CoA carboxylase carboxyl transferase subunit alpha: CY96_22155; acetyl-CoA carboxylase carboxyl transferase subunit beta: CY96_22160; acetyl-CoA carboxylase biotin carboxyl carrier protein: CY96_11490, CY96_20110.
Propenoyl-CoA <=> Propanoyl-CoA. Propanoyl-CoA + NADP+ <=> Propenoyl-CoA + NADPH + H+ (R00919, EC 1.3.1.-). Catalysed by acrylyl-CoA reductase (NADPH): CY96_03155.
(S)-Methylmalonyl-CoA <=> (R)-Methylmalonyl-CoA. (R)-Methylmalonyl-CoA <=> (S)-Methylmalonyl-CoA (R02765, EC 5.1.99.1). Catalysed by methylmalonyl-CoA/ethylmalonyl-CoA epimerase: CY96_08650.
Crotonoyl-CoA <=> (S)-3-Hydroxybutanoyl-CoA. (S)-3-Hydroxybutanoyl-CoA <=> Crotonoyl-CoA + H2O (R03026, EC 4.2.1.17). Catalysed by enoyl-CoA hydratase: CY96_21755.
(S)-3-Hydroxybutanoyl-CoA <=> Acetoacetyl-CoA. (S)-3-Hydroxybutanoyl-CoA + NAD+ <=> Acetoacetyl-CoA + NADH + H+ (R01975, EC 1.1.1.35). Catalysed by 3-hydroxyacyl-CoA dehydrogenase: CY96_24200.
Acetoacetyl-CoA <=> Acetyl-CoA. 2 Acetyl-CoA <=> CoA + Acetoacetyl-CoA (R00238, EC 2.3.1.16, 2.3.1.9). Catalysed by acetyl-CoA C-acetyltransferase: CY96_17120, CY96_19205, CY96_25850; acetyl-CoA acyltransferase: CY96_24195.
Catechol <=> 2-Hydroxymuconate semialdehyde. Catechol + Oxygen <=> 2-Hydroxymuconate semialdehyde (R00816, EC 1.13.11.2). Catalysed by catechol 2,3-dioxygenase: CY96_16655, CY96_20975.
2-Hydroxymuconate <=> gamma-Oxalocrotonate (R03966, EC 5.3.2.6). Catalysed by 4-oxalocrotonate tautomerase: CY96_26015.
Acetaldehyde <=> Acetyl-CoA. Acetaldehyde + CoA + NAD+ <=> Acetyl-CoA + NADH + H+ (R00228, EC 1.2.1.10). Catalysed by acetaldehyde dehydrogenase / alcohol dehydrogenase: CY96_21030.
4-Methylcatechol <=> 2-Hydroxy-5-methyl-cis,cis-muconic semialdehyde. 4-Methylcatechol + Oxygen <=> 2-Hydroxy-5-methyl-cis,cis-muconic semialdehyde (R05295, EC 1.13.11.2). Catalysed by catechol 2,3-dioxygenase: CY96_16655, CY96_20975.
2-Hydroxy-5-methyl-cis,cis-muconate <=> 2-Oxo-5-methyl-cis-muconate (R05389, EC 5.3.2.6). Catalysed by 4-oxalocrotonate tautomerase: CY96_26015.
Acetoacetyl-CoA <=> (R)-3-Hydroxybutanoyl-CoA. (R)-3-Hydroxybutanoyl-CoA + NADP+ <=> Acetoacetyl-CoA + NADPH + H+ (R01977, EC 1.1.1.36). Catalysed by acetoacetyl-CoA reductase: CY96_05750.
(R)-3-Hydroxybutanoyl-CoA <=> Crotonoyl-CoA. (R)-3-Hydroxybutanoyl-CoA <=> Crotonoyl-CoA + H2O (R03027, EC 4.2.1.55). Catalysed by 3-hydroxybutyryl-CoA dehydratase: CY96_05730.
(2S)-Ethylmalonyl-CoA <=> (2R)-Ethylmalonyl-CoA (R09979, EC 5.1.99.1). Catalysed by methylmalonyl-CoA/ethylmalonyl-CoA epimerase: CY96_08650.
Oxaloacetate + Acetyl-CoA <=> Citrate. Citrate + CoA <=> Acetyl-CoA + H2O + Oxaloacetate (R00351, EC 2.3.3.1, 2.3.3.5). Catalysed by citrate synthase: CY96_10555, CY96_22125.
Isocitrate <=> Oxalosuccinate. Isocitrate + NADP+ <=> Oxalosuccinate + NADPH + H+ (R01899, EC 1.1.1.42). Catalysed by isocitrate dehydrogenase: CY96_22120.
Oxalosuccinate <=> 2-Oxoglutarate. Oxalosuccinate <=> 2-Oxoglutarate + CO2 (R00268, EC 1.1.1.42). Catalysed by isocitrate dehydrogenase: CY96_22120.
2-Oxoglutarate <=> L-Glutamate. L-Glutamate + NADP+ + H2O <=> 2-Oxoglutarate + Ammonia + NADPH + H+ (R00248, EC 1.4.1.13). Catalysed by glutamate synthase (NADPH) large chain: CY96_01710.
5-Aminopentanoate <=> 5-Oxopentanoate. 5-Aminopentanoate + 2-Oxoglutarate <=> 5-Oxopentanoate + L-Glutamate (R02274, EC 2.6.1.48). Catalysed by 4-aminobutyrate aminotransferase / (S)-3-amino-2-methylpropionate transaminase / 5-aminovalerate transaminase: CY96_00950.
5-Oxopentanoate <=> Glutarate. 5-Oxopentanoate + NAD+ + H2O <=> Glutarate + NADH + H+ (R02401, EC 1.2.1.20). Catalysed by succinate-semialdehyde dehydrogenase / glutarate-semialdehyde dehydrogenase: gabD (CY96_00960).
L-Lysine <=> D-Lysine (R00460, EC 5.1.1.10). Catalysed by amino-acid racemase: CY96_10015, CY96_22920.
Glycine <=> L-Serine. 5,10-Methylenetetrahydrofolate + Glycine + H2O <=> Tetrahydrofolate + L-Serine (R00945, EC 2.1.2.1). Catalysed by glycine hydroxymethyltransferase: CY96_25690.
Hydroxypyruvate <=> D-Glycerate. D-Glycerate + NAD+ <=> Hydroxypyruvate + NADH + H+ (R01388, EC 1.1.1.81). Catalysed by glyoxylate/hydroxypyruvate/2-ketogluconate reductase: CY96_23690.
D-Glycerate <=> 2-Phospho-D-glycerate. D-Glycerate + ATP <=> 2-Phospho-D-glycerate + ADP (R08572, EC 2.7.1.165). Catalysed by glycerate 2-kinase: CY96_00010.
2-Phospho-D-glycerate <=> Phosphoenolpyruvate. 2-Phospho-D-glycerate <=> Phosphoenolpyruvate + H2O (R00658, EC 4.2.1.11). Catalysed by enolase 1/2/3: eno (CY96_24670).
(3S)-3-Hydroxyadipyl-CoA <=> 3-Oxoadipyl-CoA. (3S)-3-Hydroxyadipyl-CoA + NAD+ <=> 3-Oxoadipyl-CoA + NADH + H+ (R06941, EC 1.1.1.157). Catalysed by 3-hydroxybutyryl-CoA dehydrogenase: CY96_25845, CY96_29650.
3-Oxoadipyl-CoA <=> Succinyl-CoA. Succinyl-CoA + Acetyl-CoA <=> CoA + 3-Oxoadipyl-CoA (R00829, EC 2.3.1.16). Catalysed by acetyl-CoA acyltransferase: CY96_24195.
Acetate <=> Acetyl-CoA. ATP + Acetate + CoA <=> AMP + Diphosphate + Acetyl-CoA (R00235, EC 6.2.1.1). Catalysed by acetyl-CoA synthetase: CY96_11510, CY96_22370, CY96_22485.
Formate + Tetrahydrofolate <=> 10-Formyltetrahydrofolate. Tetrahydrofolate + Formate + ATP <=> ADP + Orthophosphate + 10-Formyltetrahydrofolate (R00943, EC 6.3.4.3). Catalysed by formate--tetrahydrofolate ligase: CY96_09635.
10-Formyltetrahydrofolate <=> 5,10-Methenyltetrahydrofolate. 5,10-Methenyltetrahydrofolate + H2O <=> 10-Formyltetrahydrofolate + H+ (R01655, EC 3.5.4.9). Catalysed by methylenetetrahydrofolate dehydrogenase (NADP+) / methenyltetrahydrofolate cyclohydrolase: CY96_20090.
5,10-Methenyltetrahydrofolate <=> 5,10-Methylenetetrahydrofolate. 5,10-Methylenetetrahydrofolate + NADP+ <=> 5,10-Methenyltetrahydrofolate + NADPH (R01220, EC 1.5.1.5). Catalysed by methylenetetrahydrofolate dehydrogenase (NADP+) / methenyltetrahydrofolate cyclohydrolase: CY96_20090.
5,10-Methylenetetrahydrofolate <=> 5-Methyltetrahydrofolate. 5-Methyltetrahydrofolate + NAD+ <=> 5,10-Methylenetetrahydrofolate + NADH + H+ (R07168, EC 1.5.1.54). Catalysed by methionine synthase / methylenetetrahydrofolate reductase (NADH): CY96_20450.
(2R)-3-Sulfolactate <=> 3-Sulfopyruvate. (2R)-3-Sulfolactate + NAD+ <=> 3-Sulfopyruvate + NADH + H+ (R07136, EC 1.1.1.37). Catalysed by malate dehydrogenase: CY96_22115.
L-Aspartate <=> 4-Phospho-L-aspartate. ATP + L-Aspartate <=> ADP + 4-Phospho-L-aspartate (R00480, EC 2.7.2.4). Catalysed by aspartate kinase: CY96_08230, CY96_18075.
4-Phospho-L-aspartate <=> L-Aspartate 4-semialdehyde. L-Aspartate 4-semialdehyde + Orthophosphate + NADP+ <=> 4-Phospho-L-aspartate + NADPH + H+ (R02291, EC 1.2.1.11). Catalysed by aspartate-semialdehyde dehydrogenase: CY96_10895, CY96_18080.
3-Oxopropanoate <=> Acetyl-CoA. 3-Oxopropanoate + CoA + NAD+ <=> Acetyl-CoA + CO2 + NADH + H+ (R00705, EC 1.2.1.18, 1.2.1.27). Catalysed by malonate-semialdehyde dehydrogenase (acetylating) / methylmalonate-semialdehyde dehydrogenase: CY96_10580.
3-Oxopropanoate <=> Acetyl-CoA. 3-Oxopropanoate + CoA + NADP+ <=> Acetyl-CoA + CO2 + NADPH + H+ (R00706, EC 1.2.1.18). Catalysed by malonate-semialdehyde dehydrogenase (acetylating) / methylmalonate-semialdehyde dehydrogenase: CY96_10580.
D-Fructose 6-phosphate <=> D-Fructose 1,6-bisphosphate. ATP + D-Fructose 6-phosphate <=> ADP + D-Fructose 1,6-bisphosphate (R00756, EC 2.7.1.11). Catalysed by 6-phosphofructokinase 1: CY96_22150.
Oxaloacetate <=> Phosphoenolpyruvate. ATP + Oxaloacetate <=> ADP + Phosphoenolpyruvate + CO2 (R00341, EC 4.1.1.49). Catalysed by phosphoenolpyruvate carboxykinase (ATP): CY96_23000.
Nitrate <=> Nitrite. Nitrate + Hydroquinone <=> Nitrite + Quinone + H2O (R09497, EC 1.7.5.1). Catalysed by nitrate reductase / nitrite oxidoreductase, alpha subunit: narZ; nitrate reductase / nitrite oxidoreductase, beta subunit: narH; nitrate reductase gamma subunit: CY96_09740.
Thiosulfate <=> Tetrathionate. 2 Thiosulfate + Decylubiquinone <=> Tetrathionate + Decylubiquinol (R07177, EC 1.8.5.2). Catalysed by thiosulfate dehydrogenase (quinone) large subunit: CY96_00060, CY96_20925.
Acetaldehyde <=> Acetate. Acetaldehyde + NAD+ + H2O <=> Acetate + NADH + H+ (R00710, EC 1.2.1.3). Catalysed by aldehyde dehydrogenase (NAD+): CY96_05595, CY96_12925, CY96_16765.
Glycolate <=> Glyoxylate. Glycolate + NADP+ <=> Glyoxylate + NADPH + H+ (R00465, EC 1.1.1.79). Catalysed by glyoxylate/hydroxypyruvate/2-ketogluconate reductase: CY96_23690.
Glycolate <=> Glyoxylate. Glycolate + Oxygen <=> Glyoxylate + Hydrogen peroxide (R00475, EC 1.1.3.15). Catalysed by glycolate dehydrogenase FAD-linked subunit: CY96_05655; glycolate dehydrogenase iron-sulfur subunit: CY96_05650.
Glycolate <=> Glyoxylate. Glycolate + Acceptor <=> Glyoxylate + Reduced acceptor (R00476, EC 1.1.99.14). Catalysed by glycolate dehydrogenase FAD-linked subunit: CY96_05655; glycolate dehydrogenase iron-sulfur subunit: CY96_05650.
Succinate <=> Succinyl-CoA. Succinyl-CoA + Acetate <=> Acetyl-CoA + Succinate (R10343, EC 2.8.3.18). Catalysed by succinyl-CoA:acetate CoA-transferase: CY96_08440.
(S)-Malate <=> Glyoxylate. (S)-Malate + CoA <=> Acetyl-CoA + H2O + Glyoxylate (R00472, EC 2.3.3.9). Catalysed by malate synthase: CY96_04850.
Pyruvate <=> Phosphoenolpyruvate. ATP + Pyruvate <=> ADP + Phosphoenolpyruvate (R00200, EC 2.7.1.40). Catalysed by pyruvate kinase: CY96_15660, CY96_22145.
Phosphonoacetaldehyde <=> Acetaldehyde. Phosphonoacetaldehyde + H2O <=> Acetaldehyde + Orthophosphate (R00747, EC 3.11.1.1). Catalysed by phosphonoacetaldehyde hydrolase: CY96_05795.
